AGORA2 Escherichia coli DEC10C: genome-scale metabolic model of Escherichia coli DEC10C (version 2.01)
AGORA2 reconstructs the metabolism of human-associated microbes: drafts from KBase/ModelSEED refined with the DEMETER pipeline (Heinken et al. 2023, PMID 36658342).

The model has 3546 reactions, 3098 metabolites and 1367 genes. Metabolites by compartment: cytosol 1990, extracellular space 554, periplasm 554.

Subsystems (reactions, genes):
- Transport, periplasmatic: 1137, 0
- Exchange/demand reaction: 574, 115
- Glycerophospholipid metabolism: 192, 70
- Drug metabolism: 183, 3
- Fatty acid synthesis: 131, 12
- Nucleotide interconversion: 81, 74
- Arginine and proline metabolism: 45, 76
- Reactions with no subsystem: 39, 15
- Glycolysis/gluconeogenesis: 38, 61
- Cell wall biosynthesis: 37, 34
- Pyruvate metabolism: 36, 69
- Xenobiotics metabolism: 35, 40
- Pentose and glucuronate interconversions: 34, 47
- Valine, leucine, and isoleucine metabolism: 33, 35
- Phenylalanine metabolism: 33, 40
- Pentose phosphate pathway: 30, 38
- Fructose and mannose metabolism: 30, 49
- Lipopolysaccharide biosynthesis: 30, 30
- Folate metabolism: 29, 32
- Ubiquinone and other terpenoid-quinone biosynthesis: 28, 17
- Methionine and cysteine metabolism: 28, 37
- Flavonoid, isoflavonoid, and polyphenol metabolism: 27, 24
- Citric acid cycle: 26, 38
- Starch and sucrose metabolism: 24, 34
- Glycine, serine, alanine, and threonine metabolism: 23, 38
- Pyrimidine synthesis: 23, 21
- Glyoxylate and dicarboxylate metabolism: 21, 42
- Lysine metabolism: 21, 24
- Fatty acid oxidation: 21, 18
- Vitamin B12 metabolism: 21, 14
- Terpenoid backbone biosynthesis: 20, 16
- Biotin metabolism: 19, 12
- NAD metabolism: 19, 24
- Tyrosine metabolism: 18, 31
- Tryptophan metabolism: 18, 23
- Peptide metabolism: 18, 10
- Propanoate metabolism: 17, 30
- Purine catabolism: 16, 24
- Aminosugar metabolism: 16, 29
- Histidine metabolism: 16, 17
- Vitamin B6 metabolism: 15, 19
- Thiamine metabolism: 15, 22
- Vitamin B2 metabolism: 15, 17
- Galactose metabolism: 15, 21
- Sulfur metabolism: 14, 20
- Miscellaneous: 14, 26
- CoA synthesis: 13, 11
- Glutamate metabolism: 13, 22
- Purine synthesis: 13, 13
- Pyrimidine catabolism: 12, 17
- Alanine and aspartate metabolism: 12, 20
- Glutathione metabolism: 10, 22
- Beta-alanine metabolism: 9, 18
- Urea cycle: 9, 20
- Heme synthesis: 9, 10
- Ascorbate and aldarate metabolism: 8, 12
- Butanoate metabolism: 8, 8
- Inositol phosphate metabolism: 8, 8
- Sphingolipid metabolism: 7, 6
- Nitrogen metabolism: 7, 6
- Aminobenzoate degradation: 6, 6
- Bile acid metabolism: 6, 2
- Plant polysaccharide degradation: 6, 8
- Nucleotide sugar metabolism: 6, 15
- Others: 6, 8
- Vitamin A metabolism: 6, 10
- Methane metabolism: 5, 6
- Unassigned: 5, 7
- Nucleotide salvage pathway: 4, 6
- N-glycan degradation: 4, 6
- Phenylpropanoid biosynthesis: 4, 2
- Cholesterol metabolism: 4, 4
- Squalene and cholesterol synthesis: 4, 6
- O-glycan degradation: 4, 2
- Geraniol degradation: 4, 9
- Zeatin biosynthesis: 3, 3
- Fluorobenzoate degradation: 3, 1
- Benzoate degradation: 3, 2
- Tetrahydrobiopterin metabolism: 3, 2
- Fatty acid biosynthesis: 3, 2
- Taurine and hypotaurine metabolism: 3, 9
- ROS detoxification: 3, 8
- Toluene degradation: 2, 3
- Heparan sulfate degradation: 2, 2
- Oxidative phosphorylation: 2, 3
- Steroid metabolism: 2, 4
- Biosynthesis of siderophore group nonribosomal peptides: 2, 2
- Primary amine metabolism: 2, 2
- Diterpenoid biosynthesis: 2, 1
- tRNA Charging: 2, 3
- Histone phosphorylation: 2, 5
- Limonene and pinene degradation: 2, 3
- CoA catabolism: 2, 3
- Isoquinoline alkaloid biosynthesis: 2, 2
- Carbon fixation pathways in prokaryotes: 1, 4
- Glycine, serine and threonine metabolism: 1, 2
- Transport, extracellular: 1, 0
- C5-branched dibasic acid metabolism: 1, 3
- Nicotine degradation: 1, 1
- Glycosphingolipid metabolism: 1, 2
- Arachidonic acid metabolism: 1, 2
- Naphthalene degradation: 1, 1
- D-Arginine and D-ornithine metabolism: 1, 2
- Oxalate metabolism: 1, 1
- Cyanoamino acid metabolism: 1, 4
- Carbon fixation in photosynthetic organisms: 1, 1
- Selenoamino acid metabolism: 1, 3
- Bile acid synthesis: 1, 6